One subsystem of 16bestgem Phytophthora infestans, a genome-scale metabolic model of Phytophthora infestans: 4 reactions and 45 genes.

1. sn-Glycerol-3-phosphate:NAD+ 2-oxidoreductase
   glycerone phosphate + NAD(P)H + H+ => sn-glycerol 3-phosphate + NAD(P)+  (cytosol)
   Genes: PITG_05696T0 and PITG_05701T0

2. stearoyl-glycerol-3-phosphate O-acyltransferase
   an acyl-CoA + sn-glycerol 3-phosphate => a 2-lysophosphatidate + CoA  (cytosol)
   Genes: (PITG_18707T0) or (PITG_00382T0) or (PITG_03371T0) or (PITG_09988T0) or (PITG_04990T0 and PITG_04991T0) or (PITG_03401T0) or (PITG_12470T0)

3. 1-acyl-sn-glycero-3-phosphate acyltransferase
   an acyl-CoA + a 2-lysophosphatidate => a phosphatidate + CoA  (cytosol)
   Genes: (PITG_21995T0 and PITG_02766T0 and PITG_03002T0 and PITG_19790T0) or (PITG_09954T0) or (PITG_06638T0 and PITG_10763T0) or (PITG_17041T0) or (PITG_02075T0) or (PITG_08823T0) or (PITG_13842T0) or (PITG_01330T0 and PITG_07077T0 and PITG_01332T0) or (PITG_12145T0 and PITG_03525T0 and PITG_12144T0) or (PITG_01330T0 and PITG_01332T0) or (PITG_18374T0) or (PITG_07074T0) or (PITG_10763T0) or (PITG_01330T0) or (PITG_07077T0) or (PITG_06638T0) or (PITG_01332T0) or (PITG_03525T0) or (PITG_12144T0) or (PITG_12145T0) or (PITG_07076T0)

4. CDP diglyceride pyrophosphorylase
   CTP + a phosphatidate + H+ => a CDP-diacylglycerol + diphosphate  (cytosol)
   Genes: (PITG_09675T0 and PITG_09672T0) or (PITG_16340T0) or (PITG_09452T0) or (PITG_10026T0) or (PITG_09997T0) or (PITG_09675T0 and PITG_09674T0 and PITG_16340T0 and PITG_09672T0) or (PITG_14456T0) or (PITG_10463T0) or (PITG_07361T0) or (PITG_13712T0) or (PITG_14532T0) or (PITG_14543T0) or (PITG_15512T0) or (PITG_14533T0)

Genes: PITG_09675T0, PITG_09672T0, PITG_16340T0, PITG_09452T0, PITG_10026T0, PITG_09997T0, PITG_09674T0, PITG_14456T0, PITG_10463T0, PITG_07361T0, PITG_13712T0, PITG_14532T0, PITG_14543T0, PITG_15512T0, PITG_14533T0, PITG_05696T0, PITG_05701T0, PITG_18707T0, PITG_00382T0, PITG_03371T0, PITG_09988T0, PITG_04990T0, PITG_04991T0, PITG_03401T0, PITG_12470T0, PITG_21995T0, PITG_02766T0, PITG_03002T0, PITG_19790T0, PITG_09954T0, PITG_06638T0, PITG_10763T0, PITG_17041T0, PITG_02075T0, PITG_08823T0, PITG_13842T0, PITG_01330T0, PITG_07077T0, PITG_01332T0, PITG_12145T0, PITG_03525T0, PITG_12144T0, PITG_18374T0, PITG_07074T0, PITG_07076T0

Subsystem: CDP-diacylglycerol biosynthesis I